Amino acids and related molecules in an organism or community that the file does not name
Subsystem of P3_A3 (Mvgnu/glyclact), a genome-scale metabolic model of an organism or community that the file does not name. It holds 12 reactions and 7 genes.
The model file names no subsystems; reactions are grouped by the subsystem or pathway that their identifiers have in BiGG, VMH, KEGG or MetaCyc, so a group may be only a fragment of its pathway.

1. Dihydroxy acid dehydratase  2 3 dihydroxy 3 methylpentanoate (DHAD3)
   (R)-2,3-Dihydroxy-3-methylpentanoate → R 2 Oxo 3 methylpentanoate + H2O  (cytosol)
   MetaNetX MNXR97360

2. Isoleucine dehydrogenase (ILEDHr), EC 1.4.1.20, 1.4.1.9
   H2O + L-Isoleucine + NAD+ ⇌ R 2 Oxo 3 methylpentanoate + H+ + NADH + Ammonium  (cytosol)
   Genes: AGLDBDBL_00957
   MetaNetX MNXR100816

3. 3 hydroxyisobutyrate dehydrogenase (HIBD)
   3-Hydroxy-2-methylpropanoate + NAD+ → 2-Methyl-3-oxopropanoate + H+ + NADH  (cytosol)
   MetaNetX MNXR100632

4. Imidazolonepropionase (IZPN_1), EC 3.5.2.7
   4-Imidazolone-5-propanoate + H2O → N-Formimidoyl-L-glutamate  (cytosol)
   Genes: AGLDBDBL_01647
   Rhea 23660, 23661; KEGG R02288; MetaNetX MNXR100896

5. Formimidoylglutamase (FGLU_1), EC 3.5.3.8
   N-Formimidoyl-L-glutamate + H2O → Formamide + L-Glutamate  (cytosol)
   Genes: AGLDBDBL_01999
   Rhea 22492, 22493; KEGG R02285; MetaNetX MNXR99593

6. L amino acid ligase  L glycine L glycine (LAAL1)
   ATP + 2 Glycine → ADP + Glycylglycine + H+ + Phosphate  (cytosol)
   MetaNetX MNXR100956

7. L methionine R oxide reductase  trdrd (METSR_R1)
   L methionine R oxide + Reduced thioredoxin → H2O + L-Methionine + Oxidized thioredoxin  (cytosol)
   MetaNetX MNXR101485

8. L methionine S oxide reductase  trdrd (METSR_S1), EC 1.8.4.13, 1.8.4.14
   L Methionine S oxide + Reduced thioredoxin → H2O + L-Methionine + Oxidized thioredoxin  (cytosol)
   KEGG R02025; MetaNetX MNXR101484

9. Methylmalonate semialdehyde dehydrogenase  acylating (MMSDHir)
   CoA + S Methylmalonate semialdehyde + NAD+ → CO2 + NADH + Propanoyl-CoA  (cytosol)
   Genes: AGLDBDBL_01191
   MetaNetX MNXR101667

10. Ornithine carbamoyltransferase (OCBT_1), EC 2.1.3.3
   Carbamoyl phosphate + L Ornithine ⇌ L-Citrulline + H+ + Phosphate  (cytosol)
   Genes: AGLDBDBL_01997
   Rhea 19513, 19514; KEGG R01398; MetaNetX MNXR102137

11. Ornithine transaminase (ORNTA_1), EC 2.6.1.13
   2-Oxoglutarate + L Ornithine → L-Glutamate 5-semialdehyde + L-Glutamate  (cytosol)
   Genes: AGLDBDBL_00095
   Rhea 25160, 25161; KEGG R00667; MetaNetX MNXR102220

12. 2 keto 4 methylthiobutyrate transamination (UNK5)
   2-keto-4-methylthiobutyrate + L-Aspartate → L-Methionine + Oxaloacetate  (cytosol)
   Genes: AGLDBDBL_00485
   MetaNetX MNXR105129